Nitrogen metabolism in Alistipes finegoldii DSM 17242
Subsystem of EMBL GEMs Alistipes finegoldii DSM 17242, a genome-scale metabolic model of Alistipes finegoldii DSM 17242. It holds 3 reactions and 4 genes.
The model file names no subsystems; reactions are grouped by the subsystem or pathway that their identifiers have in BiGG, VMH, KEGG or MetaCyc, so a group may be only a fragment of its pathway.

- CO2 + 5,10-Methylenetetrahydrofolate + NADH + Ammonium → Glycine + NAD+ + 5,6,7,8-Tetrahydrofolate in the cytosol. GLYCL 2 (EC 2.1.2.10), encoded by WP_014775683.1.
- Menaquinol 8 [cytosol] + Nitrate [periplasm] → Menaquinone 8 [cytosol] + H2O [periplasm] + Nitrite [periplasm]. Nitrate reductase (Menaquinol-8) (periplasm) (EC 1.7.99.4), no gene assigned.
- 2 H+ + 2 Nitric oxide + 2 Rubredoxin reduced → H2O + Nitrous oxide + 2 Rubredoxin oxidized in the cytosol. Nitric oxide reductase (rubredoxin), encoded by (PGV62_RS08680 [WP_009596576_1] and WP_009598603.1) or (WP_009598603.1 and rd [WP_009598686_1]).

Genes: WP_014775683.1, PGV62_RS08680, WP_009598603.1, rd